utex1 (iGEM-IISERP/Dry-Lab-2021): Transport, Inner Membrane
Organism: an organism or community that the file does not name
3 reactions and 4 genes.
The model file names no subsystems; reactions are grouped by the subsystem or pathway that their identifiers have in BiGG, VMH, KEGG or MetaCyc, so a group may be only a fragment of its pathway.

1. Bicarbonate transport (Na/HCO3 cotransport periplasme)
   Na+ [periplasm] + H2CO3 [periplasm] => H2CO3 [cytoplasm] + Na+ [cytoplasm]
   Genes: M744_08365

2. Cobalt transport pp
   Co2+ [periplasm] <=> Co2+ [cytoplasm]

3. Nitrate transport via ABC system (periplasm), EC 3.6.3.26
   ATP [cytoplasm] + H2O [cytoplasm] + Nitrate [periplasm] => ADP [cytoplasm] + Phosphate [cytoplasm] + H+ [cytoplasm] + Nitrate [cytoplasm]
   Genes: M744_08435 and M744_08445 and M744_08450